SO4ASSIM-PWY2 in an organism or community that the file does not name
Subsystem of BT (cumbof/muODE), a genome-scale metabolic model of an organism or community that the file does not name. It holds 4 reactions and 3 genes.

- ATP + Sulfate <=> PPi + APS in the cytosol. ATP:sulfate adenylyltransferase (EC 2.7.7.4), encoded by CP092641_1_3123 and CP092641_1_3124.
- ATP + APS => H+ + ADP + 3-phosphoadenylylsulfate in the cytosol. ATP:adenylylsulfate 3'-phosphotransferase (EC 2.7.1.25), encoded by CP092641_1_3122.
- ATP + Selenate => H+ + PPi + Adenylylselenate in the cytosol. ATP:selenate adenylyltransferase (EC 2.7.7.4), encoded by CP092641_1_3123 and CP092641_1_3124.
- ATP + Adenylylselenate => H+ + ADP + 3'-Phosphoadenylylselenate in the cytosol. ATP:adenylylsulfate 3'-phosphotransferase (EC 2.7.1.25), encoded by CP092641_1_3122.